Alanine, aspartate and glutamate metabolism in Bacteroides helcogenes (strain ATCC 35417 / DSM 20613 / JCM 6297 / P 36-108)
Subsystem of Path2Models BMID000000141654, a genome-scale metabolic model of Bacteroides helcogenes (strain ATCC 35417 / DSM 20613 / JCM 6297 / P 36-108). It holds 25 reactions and 58 genes.
The model assigns no subsystems; reactions are grouped by the KEGG pathway of their KEGG reaction, so a group may be only a fragment of its pathway. Arrows are two-way because the pipeline did not curate directions.

reaction | equation | compartment | EC | gene rule | PMID
5-phosphoribosylamine:diphosphate phospho-alpha-D-ribosyltransferase (glutamate-amidating) | H2O + L-glutamine zwitterion + 5-phosphoribosyl diphosphate <-> diphosphate(3-) + 5-phosphonato-D-ribosylaminium(1-) + L-glutamate | intracellular | 2.4.2.14 | Bache_1673 or Bache_2100 or MetaCyc_GHID_1716_MONOMER or MetaCyc_GHID_2155_MONOMER | -
hydrogen-carbonate:L-glutamine amido-ligase (ADP-forming, carbamate-phosphorylating) | H2O + 2 ATP + L-glutamine zwitterion + bicarbonate <-> 2 H(+) + carbamoyl phosphate(2-) + 2 ADP + L-glutamate + phosphate | intracellular | 6.3.5.5 | Bache_0155 or Bache_2101 or Bache_2102 or MetaCyc_GHID_2156_MONOMER | -
carbamoyl-phosphate:L-aspartate carbamoyltransferase | H(+) + N-carbamoyl-L-aspartate(2-) + phosphate <-> carbamoyl phosphate(2-) + L-aspartate(1-) | intracellular | 2.1.3.2 | Bache_2471 or Bache_2472 or MetaCyc_GHID_2534_MONOMER or MetaCyc_GHID_2533_MONOMER | -
IMP:L-aspartate ligase (GDP-forming) | H(+) + IMP(2-) + L-aspartate(1-) + GTP <-> 2 H(+) + GDP(2-) + N(6)-(1,2-dicarboxylatoethyl)-AMP(4-) + phosphate | intracellular | 6.3.4.4 | Bache_3159 or MetaCyc_GHID_3234_MONOMER | -
N6-(1,2-dicarboxyethyl)AMP AMP-lyase (fumarate-forming) | AMP + fumarate(2-) <-> N(6)-(1,2-dicarboxylatoethyl)-AMP(4-) | intracellular | 4.3.2.2 | Bache_0152 or MetaCyc_GHID_157_MONOMER | -
L-aspartate:ammonia ligase (AMP-forming) | H(+) + diphosphate(3-) + AMP + L-asparagine zwitterion <-> NH4(+) + ATP + L-aspartate(1-) | intracellular | 6.3.1.1, 6.3.5.4 | Bache_3342 or Bache_1163 or Bache_2056 or Bache_2096 or MetaCyc_GHID_2151_MONOMER or MetaCyc_GHID_3425_MONOMER | -
L-aspartate:L-glutamine amido-ligase (AMP-forming) | H2O + ATP + L-glutamine zwitterion + L-aspartate(1-) <-> H(+) + diphosphate(3-) + AMP + L-asparagine zwitterion + L-glutamate | intracellular | 6.3.5.4 | Bache_2096 or Bache_1163 or Bache_2056 or Bache_3342 or Bache_1461 or Bache_2097 or Bache_2098 or MetaCyc_GHID_2151_MONOMER | -
L-Asparagine amidohydrolase | NH4(+) + L-aspartate(1-) <-> L-asparagine zwitterion + H2O | intracellular | 3.5.1.1, 3.5.1.38, 3.5.5.4 | Bache_1163 or Bache_2056 or Bache_2096 or Bache_3342 or MetaCyc_GHID_1199_MONOMER or MetaCyc_GHID_2111_MONOMER | -
L-Aspartate:2-oxoglutarate aminotransferase | oxaloacetate + L-glutamate <-> 2-oxoglutarate + L-aspartate(1-) | intracellular | 2.6.1.1 | Bache_0214 or Bache_2087 or MetaCyc_GHID_226_MONOMER | -
L-Glutamate:NADP+ oxidoreductase (transaminating) | H(+) + 2-oxoglutarate + L-glutamine zwitterion + NADPH <-> NADP(+) + 2 L-glutamate | intracellular | 1.4.1.13 | Bache_1461 or Bache_2097 or Bache_2098 or Bache_0214 or Bache_2087 or Bache_3199 or Bache_3233 or Bache_2096 or MetaCyc_GHID_1502_MONOMER | -
L-glutamate:NAD+ oxidoreductase (transaminating) | H(+) + NADH(2-) + 2-oxoglutarate + L-glutamine zwitterion <-> NAD(+) + 2 L-glutamate | intracellular | 1.4.1.14 | Bache_1461 or Bache_2097 or Bache_2098 or Bache_0214 or Bache_2087 or Bache_3199 or Bache_3233 or Bache_2096 or MetaCyc_GHID_1502_MONOMER or MetaCyc_GHID_2152_MONOMER or MetaCyc_GHID_2153_MONOMER | -
L-Glutamate:NADP+ oxidoreductase (deaminating) | H2O + NADP(+) + L-glutamate <-> H(+) + NH4(+) + 2-oxoglutarate + NADPH | intracellular | 1.4.1.13, 1.4.1.2, 1.4.1.3, 1.4.1.4 | Bache_3199 or Bache_3233 or Bache_0214 or Bache_1461 or Bache_2087 or Bache_2097 or Bache_2098 or MetaCyc_GHID_3280_MONOMER or MetaCyc_GHID_1502_MONOMER | -
L-glutamate:NAD+ oxidoreductase (deaminating) | H2O + NAD(+) + L-glutamate <-> H(+) + NADH(2-) + NH4(+) + 2-oxoglutarate | intracellular | 1.4.1.2, 1.4.1.3, 1.4.1.4 | Bache_3199 or Bache_3233 or Bache_0214 or Bache_1461 or Bache_2087 or Bache_2097 or Bache_2098 or MetaCyc_GHID_3314_MONOMER | -
L-Alanine:2-oxoglutarate aminotransferase | pyruvate + L-glutamate <-> 2-oxoglutarate + L-alanine zwitterion | intracellular | 2.6.1.2 | Bache_1992 or Bache_0214 or Bache_2087 | -
L-Alanine:NAD+ oxidoreductase (deaminating) | H2O + L-alanine zwitterion + NAD(+) <-> H(+) + NADH(2-) + NH4(+) + pyruvate | intracellular | 1.4.1.1 | Bache_1992 or MetaCyc_GHID_2042_MONOMER | -
L-Aspartic acid:oxygen oxidoreductase (deaminating) | H2O + dioxygen + L-aspartate(1-) <-> NH4(+) + hydrogen peroxide + oxaloacetate | intracellular | 1.4.3.15, 1.4.3.16, 1.4.3.2 | Bache_0723 | -
L-Glutamate:ammonia ligase (ADP-forming) | H(+) + L-glutamine zwitterion + ADP + phosphate <-> NH4(+) + ATP + L-glutamate | intracellular | 6.3.1.2 | Bache_0570 or Bache_1514 or Bache_2070 or MetaCyc_GHID_589_MONOMER or MetaCyc_GHID_1555_MONOMER or MetaCyc_GHID_2125_MONOMER | -
L-glutamine:D-fructose-6-phosphate isomerase (deaminating) | L-glutamine zwitterion + beta-D-fructofuranose 6-phosphate(2-) <-> 2-ammonio-2-deoxy-D-glucopyranose 6-phosphate(1-) + L-glutamate | intracellular | 2.6.1.16 | Bache_2099 or Bache_0854 or Bache_1339 or Bache_2901 | -
L-Glutamine amidohydrolase | H2O + L-glutamine zwitterion <-> NH4(+) + L-glutamate | intracellular | 1.4.1.13, 1.4.7.1, 3.5.1.2, 3.5.1.38, 4.3.3.6, 6.3.5.4, 6.3.5.5 | Bache_0570 or Bache_1514 or Bache_2070 or MetaCyc_GHID_1502_MONOMER or MetaCyc_GHID_2151_MONOMER or MetaCyc_GHID_2156_MONOMER | -
Carbon-dioxide:ammonia ligase (ADP-forming,carbamate-phosphorylating) | 3 H(+) + carbamoyl phosphate(2-) + 2 ADP + phosphate <-> CO(2) + NH4(+) + H2O + 2 ATP | intracellular | 6.3.4.16 | MetaCyc_GHID_162_MONOMER or MetaCyc_GHID_2157_MONOMER | -
L-alanine:oxaloacetate aminotransferase | pyruvate + L-aspartate(1-) <-> L-alanine zwitterion + oxaloacetate | intracellular | 2.6.1.12 | Bache_1992 | -
L-Alanine:glyoxylate aminotransferase | pyruvate + glycine <-> L-alanine zwitterion + glyoxylate | intracellular | 2.6.1.44 | Bache_1992 | -
aspartate racemase | D-aspartate(1-) <-> L-aspartate(1-) | intracellular | 5.1.1.13 | Bache_2119 or MetaCyc_GHID_2174_MONOMER | -
L-Citrulline:L-aspartate ligase (AMP-forming) | H(+) + diphosphate(3-) + AMP + (N(omega)-L-arginino)succinate(1-) <-> L-citrulline zwitterion + ATP + L-aspartate(1-) | intracellular | 6.3.4.5 | Bache_0280 or MetaCyc_GHID_295_MONOMER | -
2-(Nomega-L-arginino)succinate arginine-lyase (fumarate-forming) | L-argininium(1+) + fumarate(2-) <-> (N(omega)-L-arginino)succinate(1-) | intracellular | 4.3.2.1 | Bache_0315 or MetaCyc_GHID_332_MONOMER | -

Genes: Bache_1673, Bache_2100, MetaCyc_GHID_1716_MONOMER, MetaCyc_GHID_2155_MONOMER, Bache_0152, MetaCyc_GHID_157_MONOMER, Bache_3159, MetaCyc_GHID_3234_MONOMER, Bache_0155, Bache_2101, Bache_2102, MetaCyc_GHID_2156_MONOMER, Bache_2471, Bache_2472, MetaCyc_GHID_2534_MONOMER, MetaCyc_GHID_2533_MONOMER, Bache_3342, Bache_1163, Bache_2056, Bache_2096, MetaCyc_GHID_2151_MONOMER, MetaCyc_GHID_3425_MONOMER, Bache_1461, Bache_2097, Bache_2098, MetaCyc_GHID_1199_MONOMER, MetaCyc_GHID_2111_MONOMER, Bache_2119, MetaCyc_GHID_2174_MONOMER, Bache_0723, Bache_0214, Bache_2087, MetaCyc_GHID_226_MONOMER, Bache_0280, MetaCyc_GHID_295_MONOMER, Bache_0315, MetaCyc_GHID_332_MONOMER, Bache_1992, MetaCyc_GHID_2042_MONOMER, Bache_3199, Bache_3233, MetaCyc_GHID_1502_MONOMER, MetaCyc_GHID_2152_MONOMER, MetaCyc_GHID_2153_MONOMER, MetaCyc_GHID_3280_MONOMER, Bache_0570, Bache_1514, Bache_2070, MetaCyc_GHID_589_MONOMER, MetaCyc_GHID_1555_MONOMER, MetaCyc_GHID_2125_MONOMER, Bache_2099, Bache_0854, Bache_1339, Bache_2901, MetaCyc_GHID_3314_MONOMER, MetaCyc_GHID_162_MONOMER, MetaCyc_GHID_2157_MONOMER